Cardiolipin Biosynthesis CL(16:0/17:0/a-17:0/23:0) (SMP0223893)

Organism: Homo sapiens
Category: Metabolite Pathway / Metabolic

Description
Cardiolipin (CL) is an important component of the inner mitochondrial membrane where it constitutes about 20% of the total lipid composition. It is essential for the optimal function of numerous enzymes that are involved in mitochondrial energy metabolism (Wikipedia). Cardiolipin biosynthesis occurs mainly in the mitochondria, but there also exists an alternative synthesis route for CDP-diacylglycerol that takes place in the endoplasmic reticulum. This second route may supplement this pathway. All membrane-localized enzymes are coloured dark green in the image. First, dihydroxyacetone phosphate (or glycerone phosphate) from glycolysis is used by the cytosolic enzyme glycerol-3-phosphate dehydrogenase [NAD(+)] to synthesize sn-glycerol 3-phosphate. Second, the mitochondrial outer membrane enzyme glycerol-3-phosphate acyltransferase esterifies an acyl-group to the sn-1 position of sn-glycerol 3-phosphate to form 1-acyl-sn-glycerol 3-phosphate (lysophosphatidic acid or LPA). Third, the enzyme 1-acyl-sn-glycerol-3-phosphate acyltransferase converts LPA into phosphatidic acid (PA or 1,2-diacyl-sn-glycerol 3-phosphate) by esterifying an acyl-group to the sn-2 position of the glycerol backbone. PA is then transferred to the inner mitochondrial membrane to continue cardiolipin synthesis. Fourth, magnesium-dependent phosphatidate cytidylyltransferase catalyzes the conversion of PA into CDP-diacylglycerol. Fifth, CDP-diacylglycerol--glycerol-3-phosphate 3-phosphatidyltransferase synthesizes phosphatidylglycerophosphate (PGP). Sixth, phosphatidylglycerophosphatase and protein-tyrosine phosphatase dephosphorylates PGP to form phosphatidylglycerol (PG). Last, cardiolipin synthase catalyzes the synthesis of cardiolipin by transferring a phosphatidyl group from a second CDP-diacylglycerol to PG. It requires a divalent metal cation cofactor.

References
PMID 16678169, PMID 21173190, PMID 22409430, PMID 16460752, PMID 24549054, PMID 7772607, PMID 14702039, PMID 17974005